S1SBMLmodel (Benjamin-Reyes-S/Microbiome_Knowledge_Graph_Use_Cases), a genome-scale metabolic model of Homo sapiens: subsystems with one or two reactions

Objective Function - ATP
- H2O + ATP -> ADP + Orthophosphate + H + Biomass in the cytosol. OF ATP MitoCore Maximum ATP production (ATP hydrolysis), no gene assigned.

Objective Function - Heme
- Heme -> Biomass in the mitochondrion. OF HEME MitoCore Maximum Heme production, no gene assigned.

Objective Function - Lipid synthesis
- 0.4 Phosphatidylcholine + 0.34 Phosphatidylethanolamine + 0.3 Phosphatidylserine + 0.18 Cardiolipin -> Biomass in the mitochondrion. OF LIPID MitoCore Maximum lipid synthesis (Mito Inner Membrane), no gene assigned.

Objective Function - Protein Synthesis
- 0.19 L-Histidine + 0.43 L-Isoleucine + 0.82 L-Leucine + 0.89 L-Lysine + 0.23 L-Methionine + 0.39 L-Phenylalanine + 0.47 L-Threonine + 0.02 L-Tryptophan + 0.53 L-Valine + 0.54 L-Arginine + 0.53 L-Aspartate + 0.07 L-Cysteine + 0.58 L-Glutamate + 0.49 L-Glutamine + 0.81 Glycine + 0.62 L-Proline + 0.59 L-Serine + 0.24 L-Tyrosine + 0.42 L-Asparagine + 0.76 L-Alanine -> Biomass in the mitochondrion. OF PROTEIN MitoCore Maxmium production of amino acids for protein synthesis, no gene assigned.

Electron transport chain CI
- H [mitochondrion] + 3.996 Proton Motive Force [mitochondrion] + NADH [mitochondrion] + 0.999 Ubiquinone [mitochondrion] + 0.002 Oxygen [mitochondrion] <-> 3.996 Proton Motive Force [cytosol] + NAD [mitochondrion] + 0.999 Ubiquinol [mitochondrion] + 0.002 O2.- [mitochondrion]. CI MitoCore NADH dehydrogenase (EC 1.6.5.3, 1.6.5.8, 1.6.5.9), encoded by ENSG000001152863 and NDUFS8 and NDUFV2 and NDUFS3 and NDUFS2 and NDUFV1 and NDUFS1 and MT-ND1 and MT-ND2 and MT-ND3 and MT-ND4 and MT-ND4L and MT-ND5 and MT-ND6 and NDUFS6 and NDUFA12 and NDUFS4 and NDUFA9 and NDUFAB1 and NDUFA2 and NDUFB3 and NDUFA5 and NDUFA6 and NDUFA11 and NDUFB11 and NDUFS5 and NDUFB4 and NDUFA13 and NDUFB7 and NDUFA8 and NDUFB9 and NDUFB10 and NDUFB8 and NDUFC2 and NDUFB2 and NDUFA7 and NDUFA3 and NDUFB5 and NDUFB1 and NDUFC1 and NDUFA10 and (COXFA4 or COXFA4L2) and NDUFV3 and NDUFB6.

Electron transport chain CII
- Ubiquinone + Succinate <-> Ubiquinol + Fumarate in the mitochondrion. CII MitoCore succinate dehydrogenase (EC 1.3.5.1), encoded by SDHA and SDHB and SDHC.

Electron transport chain CIII
- 2 Proton Motive Force [mitochondrion] + 2 Ferricytochrome c [mitochondrion] + Ubiquinol [mitochondrion] <-> 4 Proton Motive Force [cytosol] + Ubiquinone [mitochondrion] + 2 Ferrocytochrome c [mitochondrion]. CIII MitoCore cytochrome c reductase (EC 1.10.2.2), encoded by (UQCRC1 and TTC19 and UQCR11 and UQCRC2 and UQCRB and UQCRFS1 and CYCS and UQCRH and CYC1 and UQCR10 and MT-CYB) or (UQCRC1 and UQCR11 and UQCRC2 and UQCRB and UQCRQ and UQCRFS1 and UQCRH and CYC1 and UQCR10 and MT-CYB).

Electron transport chain CIV
- Oxygen [mitochondrion] + 4 Ferrocytochrome c [mitochondrion] + 8 Proton Motive Force [mitochondrion] -> 2 H2O [mitochondrion] + 4 Proton Motive Force [cytosol] + 4 Ferricytochrome c [mitochondrion]. CIV MitoCore cytochrome c oxidase (EC 1.9.3.1), encoded by MT-CO1 and MT-CO2 and MT-CO3 and (COX4I1 or COX4I2) and COX5A and COX5B and (COX6A1 or COX6A2) and (COX6B1 or COX6B2) and COX6C and (COX7A1 or COX7A2 or COX7A2L) and COX7B and COX7C and (COX8A or COX8C).

Electron transport chain CV
- H [mitochondrion] + 2.7 Proton Motive Force [cytosol] + ADP [mitochondrion] + Orthophosphate [mitochondrion] <-> H2O [mitochondrion] + 2.7 Proton Motive Force [mitochondrion] + ATP [mitochondrion]. CV MitoCore ATP synthase (EC 3.6.3.14, 3.6.3.10, 3.6.3.6, 7.1.2.2), encoded by (ATP5F1D and ATP5F1B and ATP5PB and ATP5F1E and ATP5F1A and ATP5PF and ATP5MC1 and ATP5F1C and ATP5MG and ATP5PD and ATP5ME and MT-ATP6 and MT-ATP8 and ATP5MF and ATP5PO and ATP5MGL) or (ATP5F1D and ATP5F1B and ATP5PB and ATP5F1E and ATP5MC2 and ATP5F1A and ATP5PF and ATP5F1C and ATP5MG and ATP5PD and ATP5ME and MT-ATP6 and MT-ATP8 and ATP5MF and ATP5PO and ATP5MGL) or (ATP5F1D and ATP5F1B and ATP5PB and ATP5F1E and ATP5F1A and ATP5MC3 and ATP5PF and ATP5F1C and ATP5MG and ATP5PD and ATP5ME and MT-ATP6 and MT-ATP8 and ATP5MF and ATP5PO and ATP5MGL) or (ATP5F1D and ATP5F1B and ATP5PB and ATP5F1E and ATP5MC2 and ATP5F1A and ATP5MC3 and ATP5PF and ATP5MJ and ATP5MC1 and ATP5F1C and ATP5MG and ATP5PD and ATP5ME and ATP5MK and ATP5F1EP2 and MT-ATP6 and MT-ATP8 and ATP5MF and ATP5PO and ATP5MGL).

Reductive carboxylation
- Citrate <-> Isocitrate in the cytosol. ACONT Citrate -> Isocitrate (EC 4.2.1.3), encoded by ACO1 or ACO2.
- NADP + Isocitrate <-> NADPH + 2-Oxoglutarate + CO2 in the cytosol. ICDHy Isocitrate + NADP(+) -> 2-oxoglutarate + CO(2) + NADPH (EC 1.1.1.42), encoded by IDH1.

Reductive carboxylation / Acetyl-CoA production for biosynthesis
- ATP + CoA + Citrate -> ADP + Orthophosphate + Acetyl-CoA + Oxaloacetate in the cytosol. ACITL ATP + Citrate + CoA --> ADP + Orthophosphate + Acetyl-CoA + Oxaloacetate (EC 2.3.3.8, 4.1.3.6), encoded by ACLY.

Glycerol phosphate shuttle
- NAD + sn-Glycerol 3-phosphate <-> H + NADH + Glycerone phosphate in the cytosol. G3PD1 sn-Glycerol 3-phosphate + NAD+ --> Glycerone phosphate + NADH + H+ (EC 1.1.1.8, 1.1.1.94, 1.1.5.3), encoded by GPD1 or GPD1L.
- Ubiquinone [mitochondrion] + sn-Glycerol 3-phosphate [cytosol] -> Glycerone phosphate [cytosol] + Ubiquinol [mitochondrion]. r0205 sn-Glycerol 3-phosphate + Ubiquinone --> Glycerone phosphate + Ubiquinol (EC 1.1.5.3), encoded by GPD2.

FA and ketone body metabolism / Ketogenesis
- 2 Acetyl-CoA <-> CoA + Acetoacetyl-CoA in the mitochondrion. ACACT1rm 2 Acetyl-CoA --> CoA + Acetoacetyl-CoA (EC 2.3.1.9), encoded by ACAT1 or ACAT2.

Butanoate metabolism
- ATP + CoA + Butanoic acid -> AMP + Diphosphate + Butanoyl-CoA in the mitochondrion. FACOAL40im ATP + Butanoic acid + CoA --> AMP + Diphosphate + Butanoyl-CoA (EC 6.2.1.2, 6.2.1.1, 6.2.1.17, 6.2.1.3), encoded by ACSM3 or ACSM6 or ACSM2B or ACSM1 or ACSM5 or ACSM2A or ACSM4.

Ketone bodies - degradation
- NAD + (R)-3-Hydroxybutanoate <-> H + NADH + Acetoacetate in the mitochondrion. BDHm (R)-3-Hydroxybutanoate + NAD+ --> Acetoacetate + NADH + H+ (EC 1.1.1.30), encoded by BDH1 or BDH2.
- Acetoacetate + Succinyl-CoA <-> Acetoacetyl-CoA + Succinate in the mitochondrion. OCOAT1m Succinyl-CoA + Acetoacetate --> Succinate + Acetoacetyl-CoA (EC 2.8.3.5, 2.8.3.18), encoded by OXCT1 or OXCT2.

Ketogenesis
- H2O + Acetyl-CoA + Acetoacetyl-CoA -> H + CoA + (S)-3-Hydroxy-3-methylglutaryl-CoA in the mitochondrion. HMGCOASim Acetyl-CoA + H2O + Acetoacetyl-CoA --> S)-3-Hydroxy-3-methylglutaryl-CoA + CoA (EC 2.3.3.10), encoded by HMGCS2. Closed in the default model.

Ketogenesis / Leucine degradation
- (S)-3-Hydroxy-3-methylglutaryl-CoA -> Acetyl-CoA + Acetoacetate in the mitochondrion. HMGLm (S)-3-Hydroxy-3-methylglutaryl-CoA --> Acetyl-CoA + Acetoacetate (EC 4.1.3.4), encoded by HMGCL or HMGCLL1.

Propanoate synthesis
- H + (S)-Methylmalonyl-CoA -> CO2 + Propanoyl-CoA in the mitochondrion. MMCDm (S)-Methylmalonyl-CoA --> Propanoyl-CoA + CO2 (EC 4.1.1.41, 4.1.1.9, 4.1.1.94, 7.2.4.3), encoded by ECHDC1 or MLYCD.
- H2O + Propanoyl-CoA <-> H + CoA + Propanoate in the mitochondrion. RE2649M H20 + Propanoyl-CoA  -> Propanoate + CoA + H+ (EC 3.1.2.2, 2.3.1.226, 2.3.1.30, 2.3.3.13, 3.1.2.17, 3.1.2.18, 3.1.2.20, 3.1.2.23), encoded by ACOT2.

Threonine degradation
- L-Threonine -> Ammonia + 2-Oxobutanoate in the cytosol. THRD L L-Threonine --> 2-Oxobutanoate + Ammonia (EC 4.3.1.19, 4.3.1.17), encoded by SDS or SDSL.
- H [cytosol] + 0.18 Proton Motive Force [cytosol] + 2-Oxobutanoate [cytosol] -> H [mitochondrion] + 0.18 Proton Motive Force [mitochondrion] + 2-Oxobutanoate [mitochondrion]. r1155 2-oxobutanoate transport into mitochondrion, encoded by SLC16A8 or SLC16A6 or SLC16A7 or SLC16A3 or SLC16A1 or SLC16A4 or SLC16A5.

Threonine and Methionine degradation
- NAD + 2-Oxobutanoate + CoA -> NADH + CO2 + Propanoyl-CoA in the mitochondrion. r1154 2-Oxobutanoate + CoA + NAD+ --> Propanoyl-CoA + NADH + CO2 (EC 1.2.4.4, 2.3.1.168, 1.8.1.4), encoded by (BCKDHB and DLD and DBT and BCKDHA) or (BCKDHB and DBT and BCKDHA).
- NAD + 2-Hydroxybutanoic acid <-> H + NADH + 2-Oxobutanoate in the cytosol. 2HBO 2-Hydroxybutanoic acid + NAD+ --> 2-Oxobutanoate + NADH + H+ (EC 1.1.1.27, 1.1.1.272, 1.1.1.28), encoded by LDHB or LDHC or LDHAL6A or LDHAL6B.

Methionine and Serine degradation
- Homocysteine + L-Serine <-> H2O + L-Cystathionine in the cytosol. CYSTS L-Serine + L-Homocysteine --> L-Cystathionine + H2O (EC 4.2.1.22), encoded by CBS.
- H2O + L-Cystathionine -> Ammonia + 2-Oxobutanoate + L-Cysteine in the cytosol. CYSTGL L-Cystathionine + H2O --> L-Cysteine + Ammonia + 2-Oxobutanoate (EC 4.4.1.1), encoded by CTH.

Cysteine degradation III
- H2O + L-Cysteine -> Ammonia + H + Pyruvate + Hydrogen sulfide in the cytosol. r0193 L-Cysteine + H2O --> Hydrogen sulfide + Pyruvate + Ammonia (EC 4.4.1.1, 4.1.99.1, 4.4.1.11, 4.4.1.13, 4.4.1.28, 4.4.1.3, 4.4.1.8), encoded by CTH.

Tryptophan / Lysine Metabolism
- NAD + 2-Oxoadipate + CoA -> NADH + CO2 + Glutaryl-CoA in the mitochondrion. 2OXOADOXm 2-Oxoadipate + CoA + NAD+ --> Glutaryl-CoA + CO2 + NADH + H+ (EC 1.2.4.2, 2.3.1.61, 1.8.1.4, 1.2.1.105, 1.2.1.52), encoded by (DLD and OGDH and DLST) or (OGDH and DLST) or (DLST and DHTKD1).
- H + Glutaryl-CoA + Ubiquinone -> CO2 + Crotonoyl-CoA + Ubiquinol in the mitochondrion. r0541 Glutaryl-CoA + Q --> QH2 + Crotonoyl-CoA + CO2 (EC 1.3.8.6), encoded by GCDH.

Proline degradation
- Ubiquinone + L-Proline -> H + Ubiquinol + (S)-1-Pyrroline-5-carboxylate in the mitochondrion. PROD2mB MitoCore Proline + Q --> (S)-1-Pyrroline-5-carboxylate + QH2 (EC 1.5.5.2, 1.5.99.8), encoded by PRODH or PRODH2.

Proline degradation/synthesis
- L-Glutamate 5-semialdehyde <-> H2O + H + (S)-1-Pyrroline-5-carboxylate in the mitochondrion. G5SADrm L-Glutamate 5-semialdehyde --> (S)-1-Pyrroline-5-carboxylate + H2O (EC 1.5.1.12), encoded by ALDH4A1.

Proline / ornithine degradation
- H2O + NAD + L-Glutamate 5-semialdehyde -> 2 H + NADH + L-Glutamate in the mitochondrion. r0074 L-Glutamate 5-semialdehyde + NAD+ + H2O --> L-Glutamate + NADH + H+ (EC 1.2.1.88, 1.2.1.24, 1.2.1.5, 1.5.1.12), encoded by ALDH4A1.

Ornithine degradation
- 2-Oxoglutarate + L-Ornithine <-> L-Glutamate + L-Glutamate 5-semialdehyde in the mitochondrion. ORNTArm L-Ornithine + 2-Oxoglutarate --> L-Glutamate 5-semialdehyde + L-Glutamate (EC 2.6.1.13, 2.6.1.11), encoded by OAT.

GABA shunt - transport
- 4-Aminobutanoate [cytosol] <-> 4-Aminobutanoate [mitochondrion]. 4ABUTtm 4-aminobutanoate (GABA) mitochondrial transport, encoded by unknown gene.

Glutamate degradation/synthesis
- H2O + NAD + L-Glutamate -> Ammonia + H + NADH + 2-Oxoglutarate in the mitochondrion. GLUDxm L-Glutamate + NAD+ + H2O --> 2-Oxoglutarate + NH3 + NADH + H+ (EC 1.4.1.3), encoded by GLUD1 or GLUD2.
- H2O + NADP + L-Glutamate -> Ammonia + H + NADPH + 2-Oxoglutarate in the mitochondrion. GLUDym L-Glutamate + NADP+ + H2O --> 2-Oxoglutarate + NH3 + NADPH + H+ (EC 1.4.1.3, 1.4.1.13, 1.4.1.4), encoded by GLUD1 or GLUD2.

Glutamate degradation/synthesis - cytosolic
- H2O + NAD + L-Glutamate -> Ammonia + H + NADH + 2-Oxoglutarate in the cytosol. GLUDxi L-Glutamate + NAD+ + H2O --> 2-Oxoglutarate + NH3 + NADH + H+ (EC 1.4.1.3, 1.4.1.14, 1.4.1.2, 1.4.1.4), encoded by GLUD1 or GLUD2.
- H2O + NADP + L-Glutamate -> Ammonia + H + NADPH + 2-Oxoglutarate in the cytosol. GLUDy L-Glutamate + NADP+ + H2O --> 2-Oxoglutarate + NH3 + NADPH + H+ (EC 1.4.1.3, 1.4.1.13, 1.4.1.4), encoded by GLUD1 or GLUD2.

Glutamine synthesis
- Ammonia + ATP + L-Glutamate -> H + ADP + Orthophosphate + L-Glutamine in the cytosol. GLNS ATP + L-Glutamate + NH3 --> ADP + Orthophosphate + L-Glutamine (EC 6.3.1.2), encoded by GLUL.

Glutamine degradation
- H2O + L-Glutamine -> Ammonia + L-Glutamate in the mitochondrion. GLUNm L-Glutamine + H2O --> L-Glutamate + NH3 (EC 3.5.1.2, 1.4.1.13, 1.4.1.14, 1.4.7.1, 2.4.2.14, 2.6.1.85, 3.5.1.38, 4.3.3.6, 6.3.4.2, 6.3.5.2, 6.3.5.4, 6.3.5.5, 6.3.5.7), encoded by GLS or GLS2.

Glutamine degradation - cytosolic
- H2O + L-Glutamine -> Ammonia + L-Glutamate in the cytosol. GLUN MitoCore L-Glutamine + H2O --> L-Glutamate + NH3 (EC 3.5.1.2), encoded by GLS or CAD.

Serine degradation
- L-Serine -> Ammonia + Pyruvate in the cytosol. r0060 L-Serine --> Pyruvate + Ammonia (EC 4.3.1.17, 4.3.1.19), encoded by SDS or SRR or SDSL.

Citrulline biosynthesis
- Ammonia + 2 ATP + HCO3- -> 2 H + 2 ADP + Orthophosphate + Carbamoyl phosphate in the mitochondrion. CBPSam 2 ATP + Ammonia + HCO3 --> 2 ADP + Orthophosphate + Carbamoyl phosphate (EC 6.3.4.16, 6.3.5.5), encoded by CPS1.
- L-Ornithine + Carbamoyl phosphate -> H + Orthophosphate + L-Citrulline in the mitochondrion. OCBTm Carbamoyl phosphate + L-Ornithine --> Orthophosphate + L-Citrulline (EC 2.1.3.3, 2.1.3.6), encoded by OTC.

NOS Signalling
- Oxygen + H + NADPH + L-Arginine -> H2O + NADP + N(omega)-Hydroxyarginine in the cytosol. NOS1 L-Arginine + Oxygen + NADPH + H+ --> N-(omega)-Hydroxyarginine + NADP+ + H2O (EC 1.14.13.39), encoded by NOS2 or NOS1 or NOS3.
- Oxygen + NADPH + N(omega)-Hydroxyarginine -> H2O + H + NADP + L-Citrulline + Nitric oxide in the cytosol. NOS2 NADPH + 2 N-(omega)-Hydroxyarginine + 2 Oxygen + H+ --> NADP+ + 2 Nitric oxide + 2 L-Citrulline + 2 H2O (EC 1.14.13.39), encoded by NOS2 or NOS1 or NOS3.

Glutathione degradation
- H2O + Glutathione -> L-Glutamate + Cys-Gly in the cytosol. r0129 Glutathione + H2O --> Cys-Gly + L-Glutamate (EC 3.4.19.13), encoded by GGT6 or GGT7 or GGT5 or GGT1 or GGTLC2 or GGTLC3.
- H2O + Cys-Gly -> Glycine + L-Cysteine in the cytosol. AMPTASECG Cys-Gly + H2O --> L-Cysteine + Glycine (EC 3.4.11.2, 3.4.11.1, 3.4.11.23, 3.4.13.18), encoded by ANPEP or LAP3 or NPEPPS.

Glutathione synthesis
- ATP + L-Glutamate + L-Cysteine -> H + ADP + Orthophosphate + gamma-L-Glutamyl-L-cysteine in the cytosol. GLUCYS ATP + L-Glutamate + L-Cysteine --> ADP + Orthophosphate + gamma-L-Glutamyl-L-cysteine (EC 6.3.2.2), encoded by GCLC or (GCLC and GCLM).
- ATP + Glycine + gamma-L-Glutamyl-L-cysteine -> H + ADP + Orthophosphate + Glutathione in the cytosol. GTHS ATP + gamma-L-Glutamyl-L-cysteine + Glycine --> ADP + Orthophosphate + Glutathione (EC 6.3.2.3), encoded by GSS.

Phenylalanine degradation
- Oxygen + Tetrahydrobiopterin + L-Phenylalanine -> H2O + Dihydrobiopterin + L-Tyrosine in the cytosol. r0399 Tetrahydrobiopterin + L-Phenylalanine + Oxygen --> Dihydrobiopterin + L-Tyrosine + H2O (EC 1.14.16.1), encoded by PAH.
- H + NADH + Dihydrobiopterin <-> NAD + Tetrahydrobiopterin in the cytosol. DHPR Dihydrobiopterin + NADH + H+ --> Tetrahydrobiopterin + NAD+ (EC 1.5.1.34), encoded by QDPR.

Asparagine synthesis
- H2O + ATP + L-Aspartate + L-Glutamine -> H + L-Glutamate + AMP + Diphosphate + L-Asparagine in the cytosol. ASNS1 ATP + L-Aspartate + L-Glutamine + H2O --> AMP + Diphosphate + L-Asparagine + L-Glutamate (EC 6.3.5.4), encoded by ASNS.

Asparagine degradation
- H2O + L-Asparagine -> Ammonia + L-Aspartate in the cytosol. r0127 L-Asparagine + H2O --> L-Aspartate + Ammonia (EC 3.5.1.1), encoded by ASPG or ASRGL1.

Beta-alanine synthesis
- H + L-Aspartate -> CO2 + beta-Alanine in the cytosol. ASP1DC L-Aspartate --> beta-Alanine + CO2 (EC 4.1.1.11, 4.1.1.15), encoded by GADL1 or GAD2. Closed in the default model.

Creatine ATP buffer
- ATP + Creatine <-> ADP + Phosphocreatine in the cytosol. CKc ATP + Creatine --> ADP + Phosphocreatine (EC 2.7.3.2), encoded by CKB or CKM or CKMT2 or CKMT1A or CKMT1B.
- ATP + Creatine <-> ADP + Phosphocreatine in the mitochondrion. CK ATP + Creatine --> ADP + Phosphocreatine (EC 2.7.3.2), encoded by CKMT2 or CKM or CKB or CKMT1A or CKMT1B.

Acetate production
- H2O + Acetyl-CoA -> H + CoA + Acetate in the cytosol. ACOAHi Acetyl-CoA + H2O --> CoA + Acetate (EC 3.1.2.1), encoded by ACOT12.